Cholesterol biosynthesis 1 (Bloch pathway) in Homo sapiens
Subsystem of blankName (saracardoso/Metabolic_Models), a genome-scale metabolic model of Homo sapiens. It holds 27 reactions and 21 genes.

- 2 H+ + HMG-CoA + 2 NADPH => (R)-mevalonate + CoA + 2 NADP+ in the cytosol. MAR01440 (EC 1.1.1.34), encoded by HMGCR. PMID 10698924, 11108725, 12454262, 3745272, 3883347.
- (R)-mevalonate + ATP => (R)-5-phosphomevalonate + ADP + H+ in the cytosol. MAR01445 (EC 2.7.1.36), encoded by MVK. PMID 1377680, 14730012, 11108725, 11111075, 12121718, 14730012, 17180682, 7904598.
- (R)-5-diphosphomevalonate + ADP <=> (R)-5-phosphomevalonate + ATP in the cytosol. MAR01448 (EC 2.7.4.2), encoded by PMVK. PMID 16519518, 14729858, 10191291, 11108725, 12121718, 14729858, 17180682, 8663599.
- isopentenyl-pPP => dimethylallyl-PP in the cytosol. MAR01454 (EC 5.3.3.2), encoded by IDI1 or IDI2. PMID 8806705, 11108725, 12121718, 17180682, 8806705.
- PPi + presqualene-PP <=> 2 farnesyl-PP in the cytosol. MAR01465 (EC 2.5.1.21), encoded by FDFT1. PMID 10896663, 11108725, 1527001, 17180682, 7864626, 8509416.
- H+ + NADPH + presqualene-PP => NADP+ + PPi + squalene in the cytosol. MAR01467 (EC 2.5.1.21), encoded by FDFT1. PMID 10896663, 10449533, 1527001, 7864626, 8509416.
- H+ + NADPH + O2 + squalene => H2O + NADP+ + squalene 2,3-oxide in the cytosol. MAR01470 (EC 1.14.13.132), encoded by SQLE. PMID 10666321, 10484604, 10666321, 11108725, 7946524, 8993542.
- squalene 2,3-oxide => lanosterol in the cytosol. MAR01473 (EC 5.4.99.7), encoded by LSS. PMID 8593458, 5918048, 10484604, 11108725, 7639730, 7946524, 8993542.
- H+ + lanosterol + NADPH + O2 => 4,4-dimethyl-14alpha-hydroxymethyl-5alpha-cholesta-8,24-dien-3beta-ol + H2O + NADP+ in the cytosol. MAR01477 (EC 1.14.13.70), encoded by CYP51A1. Closed in the default model.
- 4,4-dimethyl-14alpha-hydroxymethyl-5alpha-cholesta-8,24-dien-3beta-ol + H+ + NADPH + O2 => 4,4-dimethyl-14alpha-formyl-5alpha-cholesta-8,24-dien-3beta-ol + 2 H2O + NADP+ in the cytosol. MAR01478 (EC 1.14.13.70), encoded by CYP51A1. Closed in the default model.
- 4,4-dimethyl-14alpha-formyl-5alpha-cholesta-8,24-dien-3beta-ol + NADPH + O2 => 4,4-dimethyl-5alpha-cholesta-8,14,24-trien-3beta-ol + formate + H2O + NADP+ in the cytosol. MAR01479 (EC 1.14.13.70), encoded by CYP51A1. PMID 11111101. Closed in the default model.
- 4,4-dimethyl-5alpha-cholesta-8,14,24-trien-3beta-ol + H+ + NADPH => 14-demethyllanosterol + NADP+ in the cytosol. MAR01484 (EC 1.3.1.70), encoded by LBR or TM7SF2. PMID 16784888, 11969204, 7946524.
- 14-demethyllanosterol + H+ + NADPH + O2 => 4alpha-hydroxymethyl-4beta-methyl-5alpha-cholesta-8,24-dien-3beta-ol + H2O + NADP+ in the cytosol. MAR01490 (EC 1.14.13.72), encoded by MSMO1 or FAXDC2.
- 4alpha-hydroxymethyl-4beta-methyl-5alpha-cholesta-8,24-dien-3beta-ol + H+ + NADPH + O2 => 4alpha-formyl-4beta-methyl-5alpha-cholesta-8,24-dien-3beta-ol + 2 H2O + NADP+ in the cytosol. MAR01493 (EC 1.14.13.72), encoded by MSMO1 or FAXDC2.
- 4alpha-formyl-4beta-methyl-5alpha-cholesta-8,24-dien-3beta-ol + H+ + NADPH + O2 => 4alpha-carboxy-4beta-methyl-5alpha-cholesta-8,24-dien-3beta-ol + H2O + NADP+ in the cytosol. MAR01494 (EC 1.14.13.72), encoded by MSMO1 or FAXDC2.
- 4alpha-carboxy-4beta-methyl-5alpha-cholesta-8,24-dien-3beta-ol + NADP+ => 3-keto-4-methylzymosterol + CO2 + H+ + NADPH in the cytosol. MAR01495 (EC 1.1.1.170), encoded by NSDHL or MAGEA2B or MAGEA2. PMID 10369263, 11969204, 12837764, 14506130, 7946524.
- 3-keto-4-methylzymosterol + 3 H+ + NADP+ <=> 4alpha-methylzymosterol + NADPH in the cytosol. MAR01500 (EC 1.1.1.270), encoded by HSD17B7. PMID 11969204, 10544267, 12732193, 12829805.
- 4alpha-methylzymosterol + H+ + NADPH + O2 => 4alpha-hydroxymethyl-5alpha-cholesta-8,24-dien-3beta-ol + H2O + NADP+ in the cytosol. MAR01502 (EC 1.14.13.72), encoded by MSMO1 or FAXDC2.
- 4alpha-hydroxymethyl-5alpha-cholesta-8,24-dien-3beta-ol + H+ + NADPH + O2 => 4alpha-formyl-5alpha-cholesta-8,24-dien-3beta-ol + 2 H2O + NADP+ in the cytosol. MAR01503 (EC 1.14.13.72), encoded by MSMO1 or FAXDC2.
- 4alpha-formyl-5alpha-cholesta-8,24-dien-3beta-ol + H+ + NADPH + O2 => 4alpha-carboxy-5alpha-cholesta-8,24-dien-3beta-ol + H2O + NADP+ in the cytosol. MAR01504 (EC 1.14.13.72), encoded by MSMO1 or FAXDC2.
- 4alpha-carboxy-5alpha-cholesta-8,24-dien-3beta-ol + NADP+ => 5alpha-cholesta-8,24-dien-3-one + CO2 + H+ + NADPH in the cytosol. MAR01505 (EC 1.1.1.170), encoded by NSDHL. PMID 14506130.
- 5alpha-cholesta-8,24-dien-3-one + H+ + NADPH => NADP+ + zymosterol in the cytosol. MAR01509 (EC 1.1.1.270), encoded by HSD17B7. PMID 11969204.
- zymosterol => 5alpha-cholesta-7,24-dien-3beta-ol in the cytosol. MAR01512 (EC 5.3.3.5), encoded by EBP. PMID 10391218, 10391219, 12133002, 2422166, 7946524.
- 5alpha-cholesta-7,24-dien-3beta-ol + H+ + NADPH + O2 => 7-dehydrodesmosterol + 2 H2O + NADP+ in the cytosol. MAR01516 (EC 1.14.21.6), encoded by SC5D. PMID 12189593, 12812989, 11969204.
- 7-dehydrodesmosterol + H+ + NADPH => desmosterol + NADP+ in the cytosol. MAR01519 (EC 1.3.1.21), encoded by DHCR7. PMID 9465114, 15670717, 9465114, 11111101.
- desmosterol + H+ + NADPH => cholesterol + NADP+ in the cytosol. MAR01526 (EC 1.3.1.72), encoded by DHCR24. PMID 11519011, 15670717, 7946524, 9465114.
- 4alpha-carboxy-4beta-methyl-5alpha-cholesta-8,24-dien-3beta-ol + NAD+ => 3-keto-4-methylzymosterol + CO2 + H+ + NADH in the cytosol. MAR01496 (EC 1.1.1.170), encoded by NSDHL. PMID 14506130, 10369263, 11969204, 12837764, 14506130, 7946524.